molybdenum cofactor biosynthesis in an organism or community that the file does not name
Subsystem of bin29.mdl (vicru93/Community-scale-metabolic-modelling-in-AD), a genome-scale metabolic model of an organism or community that the file does not name. It holds 6 reactions and 17 genes.
The model file names no subsystems; reactions are grouped by the subsystem or pathway that their identifiers have in BiGG, VMH, KEGG or MetaCyc, so a group may be only a fragment of its pathway.

1. ATP phosphohydrolase (molybdate-importing) (rxn05619_c0), EC 3.6.3.29
   H2O [cytosol] + ATP [cytosol] + Molybdate [extracellular space] -> ADP [cytosol] + Phosphate [cytosol] + H+ [cytosol] + Molybdate [cytosol]
   Genes: (bin29_SPAdes_re-assembly_contigs.fa_assembly.RAST.CDS.1938_mRNA and bin29_SPAdes_re-assembly_contigs.fa_assembly.RAST.CDS.1938) or (bin29_SPAdes_re-assembly_contigs.fa_assembly.RAST.CDS.1940 and bin29_SPAdes_re-assembly_contigs.fa_assembly.RAST.CDS.1940_mRNA)

2. adenylyl-molybdopterin:molybdate molybdate transferase (AMP-forming) (rxn16583_c0), EC 2.10.1.1
   H+ + Molybdate + 5'-O-{[({[(5aR,8R,9aR)-2-amino-4-oxo-6-sulfanyl-7-sulfido-3,5,5a,8,9a,10-hexahydro-4H-pyrano[3,2-g]pteridin-8-yl]methoxy}phosphinato)oxy]phosphinato}adenosine -> H2O + AMP + Mo-molybdopterin  (cytosol)
   Genes: bin29_SPAdes_re-assembly_contigs.fa_assembly.RAST.CDS.2_mRNA and bin29_SPAdes_re-assembly_contigs.fa_assembly.RAST.CDS.1965 and bin29_SPAdes_re-assembly_contigs.fa_assembly.RAST.CDS.2 and bin29_SPAdes_re-assembly_contigs.fa_assembly.RAST.CDS.1891_mRNA and bin29_SPAdes_re-assembly_contigs.fa_assembly.RAST.CDS.1965_mRNA and bin29_SPAdes_re-assembly_contigs.fa_assembly.RAST.CDS.1891 and bin29_SPAdes_re-assembly_contigs.fa_assembly.RAST.CDS.1964

3. [c0] (rxn45996_c0), EC 4.6.1.17
   H2O + (8S)-3',8-cyclo-7,8-dihydroguanosine 5'-triphosphate <-> PPi + 8-amino-2,12,12-trihydroxy-4,4a,5a,6,9,10,11,11a,12,12a-decahydro-[1,3,2]dioxaphosphinino[4',5':5,6]pyrano[3,2-g]pteridine 2-oxide  (cytosol)
   Genes: bin29_SPAdes_re-assembly_contigs.fa_assembly.RAST.CDS.1962_mRNA and bin29_SPAdes_re-assembly_contigs.fa_assembly.RAST.CDS.1962

4. [c0] (rxn41896_c0), EC 2.8.1.12
   H2O + 8-amino-2,12,12-trihydroxy-4,4a,5a,6,9,10,11,11a,12,12a-decahydro-[1,3,2]dioxaphosphinino[4',5':5,6]pyrano[3,2-g]pteridine 2-oxide + 2 Thiocarboxylated-MPT-synthases <-> 4 H+ + Molybdopterin + 2 C-terminal Gly-Gly residue  (cytosol)
   Genes: bin29_SPAdes_re-assembly_contigs.fa_assembly.RAST.CDS.567_mRNA and bin29_SPAdes_re-assembly_contigs.fa_assembly.RAST.CDS.567

5. thiocarboxylated molybdopterin synthase:cyclic pyranopterin monophosphate sulfurtransferase (rxn24830_c0), EC 2.8.1.12
   Molybdopterin + 2 MPT-Synthases [c0] -> H2O + 8-amino-2,12,12-trihydroxy-4,4a,5a,6,9,10,11,11a,12,12a-decahydro-[1,3,2]dioxaphosphinino[4',5':5,6]pyrano[3,2-g]pteridine 2-oxide + 2 Thiocarboxylated-MPT-synthases  (cytosol)
   Genes: bin29_SPAdes_re-assembly_contigs.fa_assembly.RAST.CDS.567_mRNA and bin29_SPAdes_re-assembly_contigs.fa_assembly.RAST.CDS.567

6. ATP:molybdopterin adenylyltransferase (rxn16574_c0), EC 2.7.7.75
   ATP + Molybdopterin <-> PPi + 5'-O-{[({[(5aR,8R,9aR)-2-amino-4-oxo-6-sulfanyl-7-sulfido-3,5,5a,8,9a,10-hexahydro-4H-pyrano[3,2-g]pteridin-8-yl]methoxy}phosphinato)oxy]phosphinato}adenosine  (cytosol)
   Genes: bin29_SPAdes_re-assembly_contigs.fa_assembly.RAST.CDS.1970_mRNA and bin29_SPAdes_re-assembly_contigs.fa_assembly.RAST.CDS.1970